One subsystem of Generated from BioCyc Pathway/Genome Database (SystemsBioinformatics/pub-data), a genome-scale metabolic model of an organism or community that the file does not name: 4 reactions and 6 genes.
The model file names no subsystems; reactions are grouped by the subsystem or pathway that their identifiers have in BiGG, VMH, KEGG or MetaCyc, so a group may be only a fragment of its pathway.

1. Acetyl-CoA:L-glutamate N-acetyltransferase, EC 2.3.1.1
   acetyl-CoA + L-glutamate => N-acetyl-L-glutamate + coenzyme A + H+  (CCO-CYTOSOL)
   Genes: (BP2335) or (BP3807)
   Note: BIOCYC: N-ACETYLTRANSFER-RXN

2. ATP:N-acetyl-L-glutamate 5-phosphotransferase, EC 2.7.2.8
   N-acetyl-L-glutamate + ATP => N-acetylglutamyl-phosphate + ADP  (CCO-CYTOSOL)
   Genes: BP0383
   Note: BIOCYC: ACETYLGLUTKIN-RXN

3. N-Acetyl-L-glutamate-5-semialdehyde:NADP+ 5-oxidoreductase, EC 1.2.1.38
   N-acetylglutamyl-phosphate + NADPH + H+ => N-acetyl-L-glutamate 5-semialdehyde + phosphate + NADP+  (CCO-CYTOSOL)
   Genes: BP2960
   Note: BIOCYC: N-ACETYLGLUTPREDUCT-RXN

4. N2-Acetyl-L-ornithine:2-oxoglutarate aminotransferase, EC 2.6.1.11
   N-acetyl-L-glutamate 5-semialdehyde + L-glutamate => N-acetyl-L-ornithine + 2-oxoglutarate  (CCO-CYTOSOL)
   Genes: (BP0451) or (BP3539)
   Note: BIOCYC: ACETYLORNTRANSAM-RXN

Genes: BP2960, BP0383, BP2335, BP3807, BP0451, BP3539

Subsystem: ARGSYNBSUB-PWY, GLUTORN-PWY, ARGSYN-PWY